# De Novo Triacylglycerol Biosynthesis TG(8:0/13:0/i-14:0) (SMP0110090, PW111133)

Organism: Bos taurus
Category: Metabolic

## Description
A triglyceride (TG, triacylglycerol, TAG, or triacylglyceride) is an ester derived from glycerol and three fatty acids. Triglycerides are the main constituents of body fat in humans and other animals, as well as vegetable fat. They are also present in the blood to enable the bidirectional transference of adipose fat and blood glucose from the liver, and are a major component of human skin oils (Wikipedia). De novo biosynthesis of triglycerides is also known as the phosphatidic acid pathway, and it is mainly associated with the liver and adipose tissue. All membrane-localized enzymes are coloured dark green in the image. First, dihydroxyacetone phosphate (or glycerone phosphate) from glycolysis is used by the cytosolic enzyme glycerol-3-phosphate dehydrogenase [NAD(+)] to synthesize sn-glycerol 3-phosphate. Second, the mitochondrial outer membrane enzyme glycerol-3-phosphate acyltransferase esterifies an acyl-group to the sn-1 position of sn-glycerol 3-phosphate to form 1-acyl-sn-glycerol 3-phosphate (lysophosphatidic acid or LPA). The next three steps are localized to the endoplasmic reticulum membrane. The enzyme 1-acyl-sn-glycerol-3-phosphate acyltransferase converts LPA into phosphatidic acid (1,2-diacyl-sn-glycerol 3-phosphate) by esterifying an acyl-group to the sn-2 position of the glycerol backbone. Next, magnesium-dependent phosphatidate phosphatase catalyzes the conversion of phosphatidic acid into diacylglycerol. Last, the enzyme diacylglycerol O-acyltransferase synthesizes triacylglycerol from diacylglycerol and a fatty acyl-CoA.

## Reactions and transport
1. NADH + Dihydroxyacetone phosphate + Hydrogen Ion => NAD + Glycerol 3-phosphate; enzyme: Glycerol-3-phosphate dehydrogenase [NAD(+)], cytoplasmic (GPD1)
2. Octanoyl-CoA + Glycerol 3-phosphate => Coenzyme A + LPA(8:0/0:0); enzyme: Dihydroxyacetone phosphate acyltransferase (GNPAT)
3. Transport: LPA(8:0/0:0) [Mitochondrial Outer Membrane] => LPA(8:0/0:0) [Endoplasmic Reticulum Membrane]
4. LPA(8:0/0:0) + Tridecanoyl-CoA => Coenzyme A + PA(8:0/13:0); enzyme: 1-acyl-sn-glycerol-3-phosphate acyltransferase alpha (AGPAT1)
5. Water + PA(8:0/13:0) => DG(8:0/13:0/0:0) + Phosphate; enzyme: Lipin 1 (LPIN1)
6. DG(8:0/13:0/0:0) + Isotetradecanoyl-CoA => Coenzyme A + TG(8:0/13:0/i-14:0); enzyme: Diacylglycerol O-acyltransferase 1 (DGAT1)

## Linked pathways
Glycolysis via Dihydroxyacetone phosphate

## Proteins
Glycerol-3-phosphate dehydrogenase [NAD(+)], cytoplasmic (GPD1, Q5EA88); Dihydroxyacetone phosphate acyltransferase (GNPAT, A4IF87); Lipin 1 (LPIN1, E1BPE8); Diacylglycerol O-acyltransferase 1 (DGAT1, Q8MK44); 1-acyl-sn-glycerol-3-phosphate acyltransferase alpha (AGPAT1, Q95JH2)

## Metabolites
Coenzyme A; DG(8:0/13:0/0:0); Dihydroxyacetone phosphate; Glycerol 3-phosphate; Hydrogen Ion; Isotetradecanoyl-CoA; LPA(8:0/0:0); NAD; NADH; Octanoyl-CoA; PA(8:0/13:0); Phosphate; TG(8:0/13:0/i-14:0); Tridecanoyl-CoA; Water